PJ (cumbof/muODE): NAD de novo biosynthesis I (from aspartate)
Organism: an organism or community that the file does not name
9 reactions and 5 genes.

- ATP + Nicotinamide ribonucleotide <=> PPi + NAD in the cytosol. ATP:nicotinamide-nucleotide adenylyltransferase (EC 2.7.7.18), encoded by CP102285_1_1820. KEGG R00137; MetaNetX MNXR95841.
- H2O + O2 + L-Aspartate => H2O2 + NH3 + Oxaloacetate in the cytosol. L-Aspartic acid:oxygen oxidoreductase (deaminating) (EC 1.4.3.16), encoded by CP102285_1_3181. KEGG R00357; MetaNetX MNXR96088.
- O2 + L-Aspartate => H+ + H2O2 + Iminoaspartate in the cytosol. L-aspartate:oxygen oxidoreductase (EC 1.4.3.16), encoded by CP102285_1_3181. KEGG R00481; MetaNetX MNXR96094.
- Iminoaspartate + Glycerone-phosphate => 2 H2O + Phosphate + Quinolinate in the cytosol. glycerone phosphate:iminosuccinate alkyltransferase (cyclizing) (EC 2.5.1.72), encoded by CP102285_1_3162. KEGG R04292; MetaNetX MNXR103400.
- H+ + PRPP + Quinolinate => PPi + CO2 + Nicotinate ribonucleotide in the cytosol. Nicotinate-nucleotide:pyrophosphate phosphoribosyltransferase (carboxylating) (EC 2.4.2.19), encoded by CP102285_1_2567. KEGG R03348; MetaNetX MNXR101980.
- ATP + Nicotinate ribonucleotide <=> PPi + Deamido-NAD in the cytosol. ATP:nicotinamide-nucleotide adenylyltransferase (EC 2.7.7.18), encoded by CP102285_1_1820. KEGG R03005; MetaNetX MNXR101978.
- ATP + NH3 + Deamido-NAD => PPi + 2 H+ + NAD + AMP in the cytosol. deamido-NAD+:ammonia ligase (AMP-forming) (EC 6.3.5.1), encoded by CP102285_1_1586. KEGG R00189; MetaNetX MNXR101897.
- H2O + ATP + L-Glutamine + Deamido-NAD => PPi + 2 H+ + NAD + AMP + L-Glutamate in the cytosol. Deamido-NAD+:L-glutamine amido-ligase (AMP-forming) (EC 6.3.5.1), encoded by CP102285_1_1586. KEGG R00257; MetaNetX MNXR97678.
- L-Aspartate + Fumarate => H+ + Succinate + Iminoaspartate in the cytosol. L-aspartate : fumarate oxidoreductase (deaminating) (EC 1.4.3.16), encoded by CP102285_1_3181.